Glutathione metabolism in Coxiella burnetii (strain Dugway 5J108-111)
Subsystem of Path2Models BMID000000141532, a genome-scale metabolic model of Coxiella burnetii (strain Dugway 5J108-111). It holds 6 reactions and 9 genes.
The model assigns no subsystems; reactions are grouped by the KEGG pathway of their KEGG reaction, so a group may be only a fragment of its pathway. Arrows are two-way because the pipeline did not curate directions.

reaction | equation | compartment | EC | gene rule | PMID
MNXR3986_i: L-ornithine carboxy-lyase (putrescine-forming) | H(+) + L-ornithinium(1+) <=> putrescine + CO(2) | intracellular | 4.1.1.17 | CBUD_0731 or MetaCyc_GJTP_776_MONOMER | -
MNXR31729_i: Isocitrate:NADP+ oxidoreductase (decarboxylating) | CO(2) + 2-oxoglutarate + NADPH <=> NADP(+) + isocitrate(3-) | intracellular | 1.1.1.42 | CBUD_1288 | -
MNXR15854_i: R04951 | H2O + R-S-Cysteinylglycine <=> S-alkyl-L-cysteine + glycine | intracellular | 3.4.11.1, 3.4.11.2, 3.4.11.23, 3.4.13.- | CBUD_1741 or CBUD_1491 | -
MNXR2832_i: gamma-L-glutamyl-L-cysteine:glycine ligase (ADP-forming) | H(+) + glutathione + ADP + phosphate <=> glycine + ATP + L-gamma-glutamyl-L-cysteinate(1-) | intracellular | 6.3.2.3 | CBUD_0106 or MetaCyc_GJTP_109_MONOMER | -
MNXR32879_i: L-glutamate:L-cysteine gamma-ligase (ADP-forming) | H(+) + L-gamma-glutamyl-L-cysteinate(1-) + ADP + phosphate <=> ATP + L-cysteine zwitterion + L-glutamate | intracellular | 6.3.2.2 | CBUD_0105 or MetaCyc_GJTP_108_MONOMER | -
MNXR718_i: L-cysteinylglycine dipeptidase | H2O + L-cysteinylglycine <=> glycine + L-cysteine zwitterion | intracellular | 3.4.11.1, 3.4.11.2, 3.4.11.23, 3.4.13.-, 3.4.13.18, 3.4.13.3 | CBUD_1741 or CBUD_1491 | -

Genes: CBUD_0731, MetaCyc_GJTP_776_MONOMER, CBUD_1741, CBUD_1491, CBUD_1288, CBUD_0106, MetaCyc_GJTP_109_MONOMER, CBUD_0105, MetaCyc_GJTP_108_MONOMER